# Nicotinate and nicotinamide metabolism - Mycoplasmopsis bovis PG45
KEGG pathway mbv00760
Organism: Mycoplasmopsis bovis PG45 (Prokaryotes > Bacteria > Mycoplasmatota > Mycoplasmopsis)
The steps and any description are KEGG's general ones. This genome's genes are matched to them by orthology.
Class: Metabolism > Metabolism of cofactors and vitamins

[Reactions]
* Nicotinate D-ribonucleotide <=> Deamino-NAD+. ATP + Nicotinate D-ribonucleotide <=> Diphosphate + Deamino-NAD+ (R03005, EC 2.7.7.18). Catalysed by nicotinate-nucleotide adenylyltransferase: nadD (MBOVPG45_0084).
* Deamino-NAD+ => NAD+. ATP + Deamino-NAD+ + Ammonia <=> AMP + Diphosphate + NAD+ (R00189, EC 6.3.1.5). Catalysed by NAD+ synthase: nadE (MBOVPG45_0754).
* Nicotinate D-ribonucleotide <=> Nicotinate. Nicotinate D-ribonucleotide + Diphosphate + ADP + Orthophosphate <=> Nicotinate + 5-Phospho-alpha-D-ribose 1-diphosphate + ATP + H2O + H+ (R01724, EC 6.3.4.21). Catalysed by nicotinate phosphoribosyltransferase: MBOVPG45_0222.
* Nicotinate D-ribonucleoside <=> Nicotinate. Nicotinate D-ribonucleoside + Orthophosphate <=> Nicotinate + alpha-D-Ribose 1-phosphate + H+ (R02295, EC 2.4.2.1). Catalysed by purine-nucleoside phosphorylase: deoD-1 (MBOVPG45_0302), deoD-2 (MBOVPG45_0508).
* Nicotinamide D-ribonucleotide <=> NAD+. ATP + Nicotinamide D-ribonucleotide <=> Diphosphate + NAD+ (R00137, EC 2.7.7.18). Catalysed by nicotinate-nucleotide adenylyltransferase: nadD.
* Nicotinamide-beta-riboside <=> Nicotinamide. Nicotinamide-beta-riboside + Orthophosphate <=> Nicotinamide + alpha-D-Ribose 1-phosphate (R02294, EC 2.4.2.1). Catalysed by purine-nucleoside phosphorylase: deoD-1, deoD-2.
